Pyrimidine catabolism in an organism or community that the file does not name
Subsystem of W294_S159.asm1 (Gibbons-Lab/2023_cdiff_venturelli), a genome-scale metabolic model of an organism or community that the file does not name. It holds 3 reactions and 3 genes.
The model file names no subsystems; reactions are grouped by the subsystem or pathway that their identifiers have in BiGG, VMH, KEGG or MetaCyc, so a group may be only a fragment of its pathway.

reaction | equation | compartment | EC | gene rule | PMID
DHPM2: Dihydropyrimidinase (dihydrothymine) | 5,6-Dihydrothymine + H2O -> 3-Ureidoisobutyrate + H+ | cytosol | 3.5.2.2 | W294_S159_k141_137_6 or W294_S159_k141_85_2 | -
BUP2: Beta-ureidopropionase (D-3-amino-isobutanoate forming) | 3-Ureidoisobutyrate + H2O + 2 H+ -> D-3-Amino-isobutanoate + CO2 + Ammonium | cytosol | - | W294_S159_k141_58_102 | -
DURAD2: Dihydrothymin dehydrogenase (NADP) | 5,6-Dihydrothymine + Nicotinamide adenine dinucleotide phosphate <-> H+ + Nicotinamide adenine dinucleotide phosphate - reduced + Thymine | cytosol | 1.3.1.2 | - | -